AGORA2 Streptococcus mutans N29: Thiamine metabolism
Organism: Streptococcus mutans N29
6 reactions and 7 genes.

reaction | equation | compartment | EC | gene rule | PMID
tRNA uracil 4-sulfurtransferase | Adenylyl-[ThiS protein] + S-sulfanylcysteine-[IscS protein] + Nicotinamide adenine dinucleotide phosphate - reduced ⇌ AMP + HS-[IscS protein] + Nicotinamide adenine dinucleotide phosphate + Thiocarboxy-[ThiS protein] | cytosol | - | 857138.3.1528_21.peg | -
Thiamine-Triphosphatase | Water + thiamine(1+) triphosphate(4-) → proton + hydrogenphosphate + Thiamine diphosphate | cytosol | 3.6.1.28 | hisE | -
thiazole phosphate synthesis | ATP + L-cysteine + 1-deoxy-D-xylulose 5-phosphate + L-tyrosine → 4-Hydroxy-benzyl alcohol + 4-Methyl-5-(2-phosphoethyl)-thiazole + L-alanine + AMP + Carbon dioxide + Water + proton + Diphosphate | cytosol | - | unknown gene and SMU56_RS01040 and unknown genes | -
Thiamin Pyrophosphokinase (Ec 2.7.6.2) | ATP + Thiamin → AMP + proton + Thiamine diphosphate | cytosol | 2.7.6.2 | SMU56_RS02265 | -
thiaminase | Water + Thiamin → 4-Amino-5-hydroxymethyl-2-methylpyrimidine + 4-Methyl-5-(2-hydroxyethyl)-thiazole + proton | cytosol | 3.5.99.2 | SMU56_RS05510 | -
thiamine-phosphate kinase | ATP + Thiamin monophosphate → ADP + Thiamine diphosphate | cytosol | 2.7.4.16 | WP_002263657.1 or SMU56_RS07530 | -

Genes: 857138.3.1528_21.peg, hisE, SMU56_RS01040, SMU56_RS02265, SMU56_RS05510, WP_002263657.1, SMU56_RS07530